# Biosynthesis of nucleotide sugars - Staphylococcus felis
KEGG pathway sfq01250
Organism: Staphylococcus felis (Prokaryotes > Bacteria > Bacilli > Staphylococcus)
Projected from a reference pathway through KEGG orthologs, so not all of it need apply to this organism.
Only part of this genome's gene assignments is listed here.
Class: Pathway map

[UDP-MurNAc biosynthesis, Fru-6P => UDP-MurNAc (module M00995, complete in this genome)]
(1) D-Fructose 6-phosphate => D-Glucosamine 6-phosphate. L-Glutamine + D-Fructose 6-phosphate <=> L-Glutamate + D-Glucosamine 6-phosphate (R00768, EC 2.6.1.16). Catalysed by glutamine---fructose-6-phosphate transaminase (isomerizing): glmS (C7J90_00420).
(2) D-Glucosamine 6-phosphate => alpha-D-Glucosamine 1-phosphate. alpha-D-Glucosamine 1-phosphate <=> D-Glucosamine 6-phosphate (R02060, EC 5.4.2.10). Catalysed by phosphoglucosamine mutase: C7J90_00455.
(3) alpha-D-Glucosamine 1-phosphate => N-Acetyl-alpha-D-glucosamine 1-phosphate. Acetyl-CoA + alpha-D-Glucosamine 1-phosphate <=> CoA + N-Acetyl-alpha-D-glucosamine 1-phosphate (R05332, EC 2.3.1.157). Catalysed by bifunctional UDP-N-acetylglucosamine pyrophosphorylase / glucosamine-1-phosphate N-acetyltransferase: glmU (C7J90_02250).
(4) N-Acetyl-alpha-D-glucosamine 1-phosphate => UDP-N-acetyl-alpha-D-glucosamine. UTP + N-Acetyl-alpha-D-glucosamine 1-phosphate <=> Diphosphate + UDP-N-acetyl-alpha-D-glucosamine (R00416, EC 2.7.7.23). Catalysed by bifunctional UDP-N-acetylglucosamine pyrophosphorylase / glucosamine-1-phosphate N-acetyltransferase: glmU.
(5) UDP-N-acetyl-alpha-D-glucosamine => UDP-N-acetyl-3-(1-carboxyvinyl)-D-glucosamine. Phosphoenolpyruvate + UDP-N-acetyl-alpha-D-glucosamine <=> UDP-N-acetyl-3-(1-carboxyvinyl)-D-glucosamine + Orthophosphate (R00660, EC 2.5.1.7). Catalysed by UDP-N-acetylglucosamine 1-carboxyvinyltransferase: murA (C7J90_00175), C7J90_00295.
(6) UDP-N-acetyl-3-(1-carboxyvinyl)-D-glucosamine => UDP-N-acetylmuramate. UDP-N-acetylmuramate + NAD+ <=> UDP-N-acetyl-3-(1-carboxyvinyl)-D-glucosamine + NADH + H+ (R03191, EC 1.3.1.98). Catalysed by UDP-N-acetylmuramate dehydrogenase: murB (C7J90_01045). Alternatively: UDP-N-acetylmuramate + NADP+ <=> UDP-N-acetyl-3-(1-carboxyvinyl)-D-glucosamine + NADPH + H+ (R03192, EC 1.3.1.98). Catalysed by UDP-N-acetylmuramate dehydrogenase: murB.

[UDP-Glc biosynthesis, Glc => UDP-Glc (module M00549, complete in this genome)]
(1) alpha-D-Glucose => alpha-D-Glucose 6-phosphate. ATP + alpha-D-Glucose <=> ADP + alpha-D-Glucose 6-phosphate (R01786, EC 2.7.1.2). Catalysed by glucokinase: C7J90_09285.
(2) alpha-D-Glucose 6-phosphate => D-Glucose 1-phosphate. D-Glucose 1-phosphate <=> alpha-D-Glucose 6-phosphate (R00959, EC 5.4.2.2). Catalysed by phosphoglucomutase: C7J90_07020.
(3) D-Glucose 1-phosphate => UDP-glucose. UTP + D-Glucose 1-phosphate <=> Diphosphate + UDP-glucose (R00289, EC 2.7.7.9). Catalysed by UTP--glucose-1-phosphate uridylyltransferase: galU (C7J90_05125).

[UDP-Gal biosynthesis, Gal => UDP-Gal (module M00554, complete in this genome)]
(1) alpha-D-Galactose => alpha-D-Galactose 1-phosphate. ATP + alpha-D-Galactose <=> ADP + alpha-D-Galactose 1-phosphate (R01092, EC 2.7.1.6). Catalysed by galactokinase: C7J90_05720.
(2) alpha-D-Galactose 1-phosphate => UDP-alpha-D-galactose. UDP-glucose + alpha-D-Galactose 1-phosphate <=> D-Glucose 1-phosphate + UDP-alpha-D-galactose (R00955, EC 2.7.7.12). Catalysed by UDPglucose--hexose-1-phosphate uridylyltransferase: galT (C7J90_05730).

[UDP-ManNAcA biosynthesis, UDP-GlcNAc => UDP-ManNAcA (module M01014, complete in this genome)]
(1) UDP-N-acetyl-alpha-D-glucosamine <=> UDP-N-acetyl-D-mannosamine (R00420, EC 5.1.3.14). Catalysed by UDP-N-acetylglucosamine 2-epimerase (non-hydrolysing): C7J90_00230.
(2) UDP-N-acetyl-D-mannosamine => UDP-N-acetyl-D-mannosaminouronate. UDP-N-acetyl-D-mannosamine + 2 NAD+ + H2O <=> UDP-N-acetyl-D-mannosaminouronate + 2 NADH + 2 H+ (R03317, EC 1.1.1.336). Catalysed by UDP-N-acetyl-D-mannosaminuronic acid dehydrogenase: C7J90_07025.

[Further reactions]
* D-Fructose 6-phosphate <=> D-Mannose 6-phosphate. D-Mannose 6-phosphate <=> D-Fructose 6-phosphate (R00772, EC 5.3.1.8). Catalysed by mannose-6-phosphate isomerase: manA (C7J90_00390), manA (C7J90_03495).
* UDP-glucose <=> UDP-alpha-D-galactose (R00291, EC 5.1.3.2). Catalysed by UDP-glucose 4-epimerase: C7J90_04490, galE (C7J90_05725).
* alpha-D-Glucose 6-phosphate <=> D-Fructose 6-phosphate (R13199, EC 5.3.1.9). Catalysed by glucose-6-phosphate isomerase: C7J90_06570.

[Modules complete in this genome]
* UDP-Glc biosynthesis, Glc => UDP-Glc (M00549)
* UDP-Gal biosynthesis, Gal => UDP-Gal (M00554)
* UDP-GlcNAc biosynthesis, prokaryotes, Fru-6P => UDP-GlcNAc (M00909)
* UDP-MurNAc biosynthesis, Fru-6P => UDP-MurNAc (M00995)
* UDP-ManNAcA biosynthesis, UDP-GlcNAc => UDP-ManNAcA (M01014)
